Fatty acid biosynthesis in Corynebacterium ulcerans 0102
Subsystem of Path2Models BMID000000142169, a genome-scale metabolic model of Corynebacterium ulcerans 0102. It holds 44 reactions and 5 genes.
The model assigns no subsystems; reactions are grouped by the KEGG pathway of their KEGG reaction, so a group may be only a fragment of its pathway. Arrows are two-way because the pipeline did not curate directions.

1. acetyl-CoA:[acyl-carrier-protein] S-acetyltransferase (MNXR35617_i), EC 2.3.1.179, 2.3.1.180, 2.3.1.38, 2.3.1.41, 2.3.1.85, 2.3.1.86
   CoA + acetyl-[acyl-carrier protein] <-> acetyl-CoA(4-) + holo-[acyl-carrier protein]  (intracellular)
   Genes: CULC0102_1860

2. Acyl-[acyl-carrier-protein]:malonyl-[acyl-carrier-protein] C-acyltransferase (decarboxylating) (MNXR36022_i), EC 2.3.1.179, 2.3.1.180, 2.3.1.41, 2.3.1.85, 2.3.1.86
   acetyl-[acyl-carrier protein] + carboxyacetyl-[acyl-carrier protein] <-> acetoacetyl-[acyl-carrier protein] + CO(2) + holo-[acyl-carrier protein]  (intracellular)
   Genes: CULC0102_1860

3. butyryl-[acyl-carrier protein]:malonyl-[acyl-carrier-protein] C-acyltransferase (decarboxylating) (MNXR36125_i), EC 2.3.1.179, 2.3.1.180, 2.3.1.41, 2.3.1.85, 2.3.1.86
   CO(2) + 3-Oxohexanoyl-[acp] + holo-[acyl-carrier protein] <-> carboxyacetyl-[acyl-carrier protein] + Butyryl-[acp]  (intracellular)
   Genes: CULC0102_1860

4. Butyryl-[acyl-carrier protein]:malonyl-CoA C-acyltransferase(decarboxylating, oxoacyl- and enoyl-reducing) (MNXR1843_i), EC 1.3.1.9, 2.3.1.86
   H(+) + NADH(2-) + But-2-enoyl-[acyl-carrier protein] <-> Butyryl-[acp] + NAD(+)  (intracellular)
   Genes: CULC0102_1860

5. Butyryl-[acyl-carrier protein]:malonyl-CoA C-acyltransferase(decarboxylating, oxoacyl- and enoyl-reducing and thioester-hydrolysing) (MNXR1844_i), EC 1.3.1.10
   H(+) + But-2-enoyl-[acyl-carrier protein] + NADPH <-> Butyryl-[acp] + NADP(+)  (intracellular)
   Genes: CULC0102_1860

6. (3R)-3-Hydroxybutanoyl-[acyl-carrier protein]:NADP+ oxidoreductase (MNXR15709_i), EC 1.1.1.100, 2.3.1.85, 2.3.1.86
   H(+) + acetoacetyl-[acyl-carrier protein] + NADPH <-> NADP(+) + (3R)-3-Hydroxybutanoyl-[acyl-carrier protein]  (intracellular)
   Genes: CULC0102_1860

7. (3R)-3-Hydroxybutanoyl-[acyl-carrier-protein] hydro-lyase (MNXR7646_i), EC 4.2.1.58, 4.2.1.59
   H2O + But-2-enoyl-[acyl-carrier protein] <-> (3R)-3-Hydroxybutanoyl-[acyl-carrier protein]  (intracellular)
   Genes: CULC0102_1860

8. (3R)-3-Hydroxyhexanoyl-[acyl-carrier-protein]:NADP+ oxidoreductase (MNXR195_i), EC 1.1.1.100, 2.3.1.85, 2.3.1.86
   H(+) + 3-Oxohexanoyl-[acp] + NADPH <-> (R)-3-Hydroxyhexanoyl-[acp] + NADP(+)  (intracellular)
   Genes: CULC0102_1860

9. (3R)-3-Hydroxybutanoyl-[acyl-carrier-protein] hydro-lyase (MNXR151_i), EC 2.3.1.85, 2.3.1.86, 4.2.1.58, 4.2.1.59
   H2O + trans-Hex-2-enoyl-[acp] <-> (R)-3-Hydroxyhexanoyl-[acp]  (intracellular)
   Genes: CULC0102_1860

10. (3R)-3-Hydroxyoctanoyl-[acyl-carrier-protein]:NADP+ oxidoreductase (MNXR196_i), EC 1.1.1.100, 2.3.1.85, 2.3.1.86
   H(+) + 3-Oxooctanoyl-[acp] + NADPH <-> (3R)-3-Hydroxyoctanoyl-[acyl-carrier protein] + NADP(+)  (intracellular)
   Genes: CULC0102_1860

11. (3R)-3-Hydroxybutanoyl-[acyl-carrier-protein] hydro-lyase (MNXR152_i), EC 2.3.1.85, 2.3.1.86, 4.2.1.58, 4.2.1.59, 4.2.1.61
   H2O + trans-Oct-2-enoyl-[acp] <-> (3R)-3-Hydroxyoctanoyl-[acyl-carrier protein]  (intracellular)
   Genes: CULC0102_1860

12. (3R)-3-Hydroxydecanoyl-[acyl-carrier-protein]:NADP+ oxidoreductase (MNXR185_i), EC 1.1.1.100, 2.3.1.85, 2.3.1.86
   H(+) + 3-Oxodecanoyl-[acp] + NADPH <-> (3R)-3-Hydroxydecanoyl-[acyl-carrier protein] + NADP(+)  (intracellular)
   Genes: CULC0102_1860

13. (3R)-3-Hydroxybutanoyl-[acyl-carrier-protein] hydro-lyase (MNXR141_i), EC 2.3.1.85, 2.3.1.86, 4.2.1.58, 4.2.1.59, 4.2.1.60, 4.2.1.61
   H2O + trans-Dec-2-enoyl-[acp] <-> (3R)-3-Hydroxydecanoyl-[acyl-carrier protein]  (intracellular)
   Genes: CULC0102_1860

14. (3R)-3-Hydroxytetradecanoyl-[acyl-carrier-protein]:NADP+ oxidoreductase (MNXR188_i), EC 1.1.1.100, 2.3.1.85, 2.3.1.86
   H(+) + 3-Oxotetradecanoyl-[acp] + NADPH <-> (3R)-3-Hydroxytetradecanoyl-[acyl-carrier protein] + NADP(+)  (intracellular)
   Genes: CULC0102_1860

15. (3R)-3-Hydroxypalmitoyl-[acyl-carrier-protein] hydro-lyase (MNXR144_i), EC 2.3.1.85, 2.3.1.86, 4.2.1.59, 4.2.1.61
   H2O + trans-Tetradec-2-enoyl-[acp] <-> (3R)-3-Hydroxytetradecanoyl-[acyl-carrier protein]  (intracellular)
   Genes: CULC0102_1860

16. (3R)-3-Hydroxypalmitoyl-[acyl-carrier-protein]:NADP+ oxidoreductase (MNXR190_i), EC 1.1.1.100, 2.3.1.85, 2.3.1.86
   H(+) + 3-oxopalmitoyl-[acyl-carrier protein] + NADPH <-> (3R)-3-Hydroxypalmitoyl-[acyl-carrier protein] + NADP(+)  (intracellular)
   Genes: CULC0102_1860

17. (3R)-3-Hydroxypalmitoyl-[acyl-carrier-protein] hydro-lyase (MNXR146_i), EC 2.3.1.85, 2.3.1.86, 4.2.1.59, 4.2.1.61
   H2O + trans-Hexadec-2-enoyl-[acp] <-> (3R)-3-Hydroxypalmitoyl-[acyl-carrier protein]  (intracellular)
   Genes: CULC0102_1860

18. (3R)-3-Hydroxydodecanoyl-[acyl-carrier-protein]:NADP+ oxidoreductase (MNXR186_i), EC 1.1.1.100, 2.3.1.85, 2.3.1.86
   H(+) + 3-Oxododecanoyl-[acp] + NADPH <-> (R)-3-Hydroxydodecanoyl-[acp] + NADP(+)  (intracellular)
   Genes: CULC0102_1860

19. (3R)-3-Hydroxybutanoyl-[acyl-carrier-protein] hydro-lyase (MNXR142_i), EC 2.3.1.85, 2.3.1.86, 4.2.1.58, 4.2.1.59, 4.2.1.60, 4.2.1.61
   H2O + trans-Dodec-2-enoyl-[acp] <-> (R)-3-Hydroxydodecanoyl-[acp]  (intracellular)
   Genes: CULC0102_1860

20. R07763 (MNXR192_i), EC 1.1.1.100
   H(+) + 3-Oxostearoyl-[acp] + NADPH <-> 3-Hydroxyoctadecanoyl-[acp] + NADP(+)  (intracellular)
   Genes: CULC0102_1860

21. R07764 (MNXR148_i), EC 4.2.1.134
   H2O + (2E)-Octadecenoyl-[acp] <-> 3-Hydroxyoctadecanoyl-[acp]  (intracellular)
   Genes: CULC0102_1860

22. Hexadecanoyl-[acyl-carrier protein:malonyl-CoA C-acyltransferase(decarboxylating, oxoacyl- and enoyl-reducing and thioester-hydrolysing) (MNXR1836_i), EC 1.3.1.10, 2.3.1.85
   H(+) + trans-Hexadec-2-enoyl-[acp] + NADPH <-> NADP(+) + palmitoyl-[acyl-carrier protein]  (intracellular)
   Genes: CULC0102_1860

23. Hexadecanoyl-[acyl-carrier protein]:malonyl-CoA C-acyltransferase(decarboxylating, oxoacyl- and enoyl-reducing) (MNXR1835_i), EC 1.3.1.9, 2.3.1.86
   H(+) + NADH(2-) + trans-Hexadec-2-enoyl-[acp] <-> NAD(+) + palmitoyl-[acyl-carrier protein]  (intracellular)
   Genes: CULC0102_1860

24. R07762 (MNXR36453_i), EC 2.3.1.179, 2.3.1.199, 2.3.1.41
   CO(2) + 3-Oxostearoyl-[acp] + holo-[acyl-carrier protein] <-> carboxyacetyl-[acyl-carrier protein] + palmitoyl-[acyl-carrier protein]  (intracellular)
   Genes: CULC0102_1860

25. Oleoyl-[acyl-carrier protein] hydrolase (MNXR26748_i), EC 2.3.1.85, 3.1.2.14
   H2O + palmitoyl-[acyl-carrier protein] <-> H(+) + palmitate + holo-[acyl-carrier protein]  (intracellular)
   Genes: CULC0102_1860

26. hexanoyl-[acyl-carrier protein]:malonyl-[acyl-carrier-protein] C-acyltransferase (decarboxylating) (MNXR36126_i), EC 2.3.1.179, 2.3.1.180, 2.3.1.41, 2.3.1.85, 2.3.1.86
   CO(2) + 3-Oxooctanoyl-[acp] + holo-[acyl-carrier protein] <-> carboxyacetyl-[acyl-carrier protein] + Hexanoyl-[acp]  (intracellular)
   Genes: CULC0102_1860

27. Hexanoyl-[acyl-carrier protein]:malonyl-CoA C-acyltransferase(decarboxylating, oxoacyl- and enoyl-reducing) (MNXR1845_i), EC 1.3.1.9, 2.3.1.86
   H(+) + NADH(2-) + trans-Hex-2-enoyl-[acp] <-> Hexanoyl-[acp] + NAD(+)  (intracellular)
   Genes: CULC0102_1860

28. Hexanoyl-[acyl-carrier protein]:oxoacyl- and enoyl-reducing and thioester-hydrolysing) (MNXR1846_i), EC 1.3.1.10, 2.3.1.85
   H(+) + trans-Hex-2-enoyl-[acp] + NADPH <-> Hexanoyl-[acp] + NADP(+)  (intracellular)
   Genes: CULC0102_1860

29. Tetradecanoyl-[acyl-carrier protein]:malonyl-CoA C-acyltransferase(decarboxylating, oxoacyl- and enoyl-reducing and thioester-hydrolysing) (MNXR1832_i), EC 1.3.1.10, 2.3.1.85
   H(+) + trans-Tetradec-2-enoyl-[acp] + NADPH <-> NADP(+) + myristoyl-[acyl-carrier protein]  (intracellular)
   Genes: CULC0102_1860

30. Tetradecanoyl-[acyl-carrier protein]:malonyl-[acyl-carrier-protein] C-acyltransferase (decarboxylating) (MNXR36129_i), EC 2.3.1.179, 2.3.1.180, 2.3.1.41, 2.3.1.85, 2.3.1.86
   CO(2) + 3-oxopalmitoyl-[acyl-carrier protein] + holo-[acyl-carrier protein] <-> carboxyacetyl-[acyl-carrier protein] + myristoyl-[acyl-carrier protein]  (intracellular)
   Genes: CULC0102_1860

31. Octanoyl-[acyl-carrier protein]:malonyl-[acyl-carrier-protein] C-acyltransferase (decarboxylating) (MNXR36127_i), EC 2.3.1.179, 2.3.1.180, 2.3.1.41, 2.3.1.85, 2.3.1.86
   CO(2) + 3-Oxodecanoyl-[acp] + holo-[acyl-carrier protein] <-> carboxyacetyl-[acyl-carrier protein] + octanoyl-[acyl-carrier protein]  (intracellular)
   Genes: CULC0102_1860

32. Decanoyl-[acyl-carrier protein]:malonyl-[acyl-carrier-protein] C-acyltransferase (decarboxylating) (MNXR36128_i), EC 2.3.1.179, 2.3.1.180, 2.3.1.41, 2.3.1.85, 2.3.1.86
   CO(2) + 3-Oxododecanoyl-[acp] + holo-[acyl-carrier protein] <-> decanoyl-[acyl-carrier protein] + carboxyacetyl-[acyl-carrier protein]  (intracellular)
   Genes: CULC0102_1860

33. Decanoyl-[acyl-carrier protein]:malonyl-CoA C-acyltransferase(decarboxylating, oxoacyl- and enoyl-reducing) (MNXR1825_i), EC 1.3.1.9, 2.3.1.86
   H(+) + NADH(2-) + trans-Dec-2-enoyl-[acp] <-> decanoyl-[acyl-carrier protein] + NAD(+)  (intracellular)
   Genes: CULC0102_1860

34. Decanoyl-[acyl-carrier protein]:malonyl-CoA C-acyltransferase(decarboxylating, oxoacyl- and enoyl-reducing and thioester-hydrolysing) (MNXR1826_i), EC 1.3.1.10, 2.3.1.85
   H(+) + trans-Dec-2-enoyl-[acp] + NADPH <-> decanoyl-[acyl-carrier protein] + NADP(+)  (intracellular)
   Genes: CULC0102_1860

35. Dodecanoyl-[acyl-carrier protein]: malonyl-CoA C-acyltransferase(decarboxylating, oxoacyl- and enoyl-reducing and thioester-hydrolysing) (MNXR55309_i), EC 1.3.1.10, 2.3.1.85
   H(+) + trans-Dodec-2-enoyl-[acp] + NADPH <-> NADP(+) + a dodecanoyl-[acp]  (intracellular)
   Genes: CULC0102_1860

36. dodecanoyl-[acyl-carrier-protein]:malonyl-[acyl-carrier-protein] C-acyltransferase (decarboxylating) (MNXR54913_i), EC 2.3.1.179, 2.3.1.180, 2.3.1.41, 2.3.1.85, 2.3.1.86
   CO(2) + 3-Oxotetradecanoyl-[acp] + holo-[acyl-carrier protein] <-> carboxyacetyl-[acyl-carrier protein] + a dodecanoyl-[acp]  (intracellular)
   Genes: CULC0102_1860

37. Dodecanoyl-[acyl-carrier protein]:malonyl-CoA C-acyltransferase(decarboxylating, oxoacyl- and enoyl-reducing) (MNXR55308_i), EC 1.3.1.9, 2.3.1.86
   H(+) + NADH(2-) + trans-Dodec-2-enoyl-[acp] <-> a dodecanoyl-[acp] + NAD(+)  (intracellular)
   Genes: CULC0102_1860

38. Octanoyl-[acyl-carrier protein]:malonyl-CoA C-acyltransferase(decarboxylating, oxoacyl- and enoyl-reducing) (MNXR1847_i), EC 1.3.1.9, 2.3.1.86
   H(+) + NADH(2-) + trans-Oct-2-enoyl-[acp] <-> NAD(+) + octanoyl-[acyl-carrier protein]  (intracellular)
   Genes: CULC0102_1860

39. Tetradecanoyl-[acyl-carrier protein]:malonyl-CoA C-acyltransferase(decarboxylating, oxoacyl- and enoyl-reducing) (MNXR1831_i), EC 1.3.1.9, 2.3.1.86
   H(+) + NADH(2-) + trans-Tetradec-2-enoyl-[acp] <-> myristoyl-[acyl-carrier protein] + NAD(+)  (intracellular)
   Genes: CULC0102_1860

40. R07765 (MNXR1839_i), EC 1.3.1.93
   H(+) + NADH(2-) + (2E)-Octadecenoyl-[acp] <-> Octadecanoyl-[acyl-carrier protein] + NAD(+)  (intracellular)
   Genes: CULC0102_1860

41. R08163 (MNXR36491_i), EC 3.1.2.14
   stearate + holo-[acyl-carrier protein] <-> Octadecanoyl-[acyl-carrier protein] + H2O  (intracellular)
   Genes: CULC0102_1860

42. Octanoyl-[acyl-carrier protein]:malonyl-CoA C-acyltransferase(decarboxylating, oxoacyl- and enoyl-reducing and thioester-hydrolysing) (MNXR1848_i), EC 1.3.1.10, 2.3.1.85
   H(+) + trans-Oct-2-enoyl-[acp] + NADPH <-> NADP(+) + octanoyl-[acyl-carrier protein]  (intracellular)
   Genes: CULC0102_1860

43. Palmitate:CoA ligase (AMP-forming) (MNXR2003_i), EC 6.2.1.12, 6.2.1.3
   diphosphate(3-) + AMP + palmitoyl-CoA <-> palmitate + CoA + ATP  (intracellular)
   Genes: CULC0102_0349 or CULC0102_1752

44. Acetyl-CoA:carbon-dioxide ligase (ADP-forming) (MNXR358_i), EC 6.4.1.2
   H(+) + malonyl-CoA(5-) + ADP + phosphate <-> acetyl-CoA(4-) + ATP + bicarbonate  (intracellular)
   Genes: CULC0102_0758 or CULC0102_0635

Genes: CULC0102_1860, CULC0102_0349, CULC0102_1752, CULC0102_0758, CULC0102_0635